Pathway: Biosynthesis of nucleotide sugars - Nostoc linckia
KEGG pathway nlk01250
Organism: Nostoc linckia (Prokaryotes > Bacteria > Cyanobacteriota > Nostoc)
Genes are placed on KEGG's reference pathway by orthology. The organism may not use every step.
Only part of this genome's gene assignments is listed here.
Class: Pathway map

[UDP-Glc biosynthesis, Glc => UDP-Glc (module M00549, complete in this genome)]
1) alpha-D-Glucose => alpha-D-Glucose 6-phosphate. ATP + alpha-D-Glucose <=> ADP + alpha-D-Glucose 6-phosphate (R01786, EC 2.7.1.2). Catalysed by glucokinase: NIES25_19790; glucokinase: NIES25_08080, NIES25_21370.
2) alpha-D-Glucose 6-phosphate => D-Glucose 1-phosphate. D-Glucose 1-phosphate <=> alpha-D-Glucose 6-phosphate (R00959, EC 5.4.2.2). Catalysed by phosphoglucomutase: NIES25_03530.
3) D-Glucose 1-phosphate => UDP-glucose. UTP + D-Glucose 1-phosphate <=> Diphosphate + UDP-glucose (R00289, EC 2.7.7.9). Catalysed by UTP--glucose-1-phosphate uridylyltransferase: NIES25_32420.

[UDP-Gal biosynthesis, Gal => UDP-Gal (module M00554, complete in this genome)]
1) alpha-D-Galactose => alpha-D-Galactose 1-phosphate. ATP + alpha-D-Galactose <=> ADP + alpha-D-Galactose 1-phosphate (R01092, EC 2.7.1.6). Catalysed by galactokinase: NIES25_45830.
2) alpha-D-Galactose 1-phosphate => UDP-alpha-D-galactose. UDP-glucose + alpha-D-Galactose 1-phosphate <=> D-Glucose 1-phosphate + UDP-alpha-D-galactose (R00955, EC 2.7.7.12). Catalysed by UDPglucose--hexose-1-phosphate uridylyltransferase: NIES25_45770.

[UDP-GlcA/GalA biosynthesis, UDP-Glc => UDP-GlcA => UDP-GalA (module M00999, complete in this genome)]
1) UDP-glucose => UDP-glucuronate. UDP-glucose + H2O + 2 NAD+ <=> UDP-glucuronate + 2 NADH + 2 H+ (R00286, EC 1.1.1.22). Catalysed by UDPglucose 6-dehydrogenase: NIES25_13980.
2) UDP-glucuronate <=> UDP-D-galacturonate (R01385, EC 5.1.3.6). Catalysed by UDP-glucuronate 4-epimerase: NIES25_12180.

[UDP-Galf biosynthesis, UDP-Glc => UDP-Galf (module M01004, complete in this genome)]
1) UDP-glucose <=> UDP-alpha-D-galactose (R00291, EC 5.1.3.2). Catalysed by UDP-glucose 4-epimerase: NIES25_00950, NIES25_45910, NIES25_51010, NIES25_66870.
2) UDP-alpha-D-galactose <=> UDP-alpha-D-galactofuranose (R00505, EC 5.4.99.9). Catalysed by UDP-galactopyranose mutase: NIES25_45890.

[GDP-Man biosynthesis, Fru-6P => GDP-Man (module M01000, complete in this genome)]
1) D-Fructose 6-phosphate <=> D-Mannose 6-phosphate. D-Mannose 6-phosphate <=> D-Fructose 6-phosphate (R00772, EC 5.3.1.8). Catalysed by mannose-6-phosphate isomerase: NIES25_36580.
2) D-Mannose 6-phosphate => D-Mannose 1-phosphate. Reaction R01818.
3) D-Mannose 1-phosphate => GDP-mannose. GTP + D-Mannose 1-phosphate <=> Diphosphate + GDP-mannose (R00885, EC 2.7.7.13). Catalysed by mannose-1-phosphate guanylyltransferase: NIES25_23340.

[Further reactions]
* GDP-mannose => GDP-4-dehydro-6-deoxy-D-mannose. GDP-mannose <=> GDP-4-dehydro-6-deoxy-D-mannose + H2O (R00888, EC 4.2.1.47). Catalysed by GDPmannose 4,6-dehydratase: NIES25_08230.
* myo-Inositol => D-Glucuronate. myo-Inositol + Oxygen <=> D-Glucuronate + H2O (R01184, EC 1.13.99.1). Catalysed by inositol oxygenase: NIES25_42000.
* UDP-L-arabinose <=> UDP-L-arabinofuranose (R09009, EC 5.4.99.9). Catalysed by UDP-galactopyranose mutase: NIES25_45890.

[Modules complete in this genome]
* UDP-Glc biosynthesis, Glc => UDP-Glc (M00549)
* UDP-Gal biosynthesis, Gal => UDP-Gal (M00554)
* UDP-GlcA/GalA biosynthesis, UDP-Glc => UDP-GlcA => UDP-GalA (M00999)
* UDP-Galf biosynthesis, UDP-Glc => UDP-Galf (M01004)
* GDP-Man biosynthesis, Fru-6P => GDP-Man (M01000)
